Carbohydrate Metabolism in an organism or community that the file does not name
Subsystem of SRR9205709.asm1 (Gibbons-Lab/2021_microbiome_course_data), a genome-scale metabolic model of an organism or community that the file does not name. It holds 8 reactions and 5 genes.
The model file names no subsystems; reactions are grouped by the subsystem or pathway that their identifiers have in BiGG, VMH, KEGG or MetaCyc, so a group may be only a fragment of its pathway.

1. Acetate CoA ligase AMP-forming
   Acetate + ATP → Acetyl adenylate + Diphosphate  (cytosol)
   Genes: k141_62_269

2. Acetyl adenylate CoA ligase AMP-forming
   Acetyl adenylate + Coenzyme A ⇌ Acetyl-CoA + AMP  (cytosol)
   Genes: k141_62_269

3. Alpha-D-Glucose 1-epimerase
   D-Glucose ⇌ Beta-D-Glucose  (cytosol)

4. ATP D-glucose 6-phosphotransferase
   ATP + Beta-D-Glucose → ADP + Beta D glucose 6 phosphate + H+  (cytosol)
   Genes: k141_4_36

5. Gluconokinase
   ATP + D-Gluconate → 6-Phospho-D-gluconate + ADP + H+  (cytosol)
   Genes: k141_79_9

6. Aldose 1-epimerase, EC 5.1.3.3
   Alpha D-glucose ⇌ D-Glucose  (cytosol)
   Genes: k141_29_26

7. Hexokinase (D-glucose:ATP)
   ATP + D-Glucose → ADP + D-Glucose 6-phosphate + H+  (cytosol)
   Genes: k141_4_36

8. Ribokinase reversible
   ATP + D-Ribose → ADP + Alpha-D-Ribose 5-phosphate + H+  (cytosol)
   Genes: k141_4_362

Genes: k141_62_269, k141_4_36, k141_79_9, k141_29_26, k141_4_362